One subsystem of Path2Models BMID000000142514, a genome-scale metabolic model of Corynebacterium pseudotuberculosis 267: 2 reactions and 4 genes.
The model assigns no subsystems; reactions are grouped by the KEGG pathway of their KEGG reaction, so a group may be only a fragment of its pathway. Arrows are two-way because the pipeline did not curate directions.

- 2-oxoglutarate + L-tyrosine zwitterion ⇌ 3-(4-hydroxyphenyl)pyruvate + L-glutamate in the intracellular. L-tyrosine:2-oxoglutarate aminotransferase (EC 2.6.1.1, 2.6.1.5, 2.6.1.57, 2.6.1.9), encoded by Cp267_0130 or Cp267_1416 or Cp267_1555.
- prephenate + NAD(+) ⇌ NADH(2-) + CO(2) + 3-(4-hydroxyphenyl)pyruvate in the intracellular. Prephenate:NAD+ oxidoreductase(decarboxylating) (EC 1.3.1.12, 1.3.1.43, 1.3.1.52), encoded by Cp267_0140.

Genes: Cp267_0130, Cp267_1416, Cp267_1555, Cp267_0140

Subsystem: Novobiocin biosynthesis